One subsystem of SRR9220187.asm1 (Gibbons-Lab/2021_microbiome_course_data), a genome-scale metabolic model of an organism or community that the file does not name: 14 reactions and 18 genes.
The model file names no subsystems; reactions are grouped by the subsystem or pathway that their identifiers have in BiGG, VMH, KEGG or MetaCyc, so a group may be only a fragment of its pathway.

1. 2-dehydro-3-deoxy-phosphogluconate aldolase, EC 4.1.2.14, 4.1.2.55
   2-Dehydro-3-deoxy-D-gluconate 6-phosphate => Glyceraldehyde 3-phosphate + Pyruvate  (cytosol)
   Genes: k141_102_15 or k141_38_27

2. Transketolase, EC 2.2.1.1
   Alpha-D-Ribose 5-phosphate + D-Xylulose 5-phosphate <=> Glyceraldehyde 3-phosphate + Sedoheptulose 7-phosphate  (cytosol)
   Genes: k141_36_19

3. Transketolase, EC 2.2.1.1
   D-Erythrose 4-phosphate + D-Xylulose 5-phosphate <=> D-Fructose 6-phosphate + Glyceraldehyde 3-phosphate  (cytosol)
   Genes: k141_36_19

4. Phosphofructokinase (s7p), EC 2.7.1.11
   ATP + Sedoheptulose 7-phosphate => ADP + H+ + Sedoheptulose 1,7-bisphosphate  (cytosol)
   Genes: k141_30_2

5. Sedoheptulose 1,7-bisphosphate D-glyceraldehyde-3-phosphate-lyase, EC 4.1.2.13
   Sedoheptulose 1,7-bisphosphate <=> Dihydroxyacetone phosphate + D-Erythrose 4-phosphate  (cytosol)
   Genes: k141_165_1 or k141_31_6 or k141_93_10

6. Sedoheptulose-bisphosphatase, EC 3.1.3.11, 3.1.3.37
   H2O + Sedoheptulose 1,7-bisphosphate => Phosphate + Sedoheptulose 7-phosphate  (cytosol)
   Genes: k141_12_44

7. Glucose 6-phosphate dehydrogenase, EC 1.1.1.363, 1.1.1.49
   D-Glucose 6-phosphate + NADP+ <=> 6-phospho-D-glucono-1,5-lactone + H+ + NADPH  (cytosol)
   Genes: k141_178_35

8. 6-phosphogluconolactonase, EC 3.1.1.31
   6-phospho-D-glucono-1,5-lactone + H2O => 6-Phospho-D-gluconate + H+  (cytosol)
   Genes: k141_140_55 or k141_178_35 or k141_77_66

9. Phosphogluconate dehydrogenase, EC 1.1.1.351, 1.1.1.44
   6-Phospho-D-gluconate + NADP+ => CO2 + NADPH + D-Ribulose 5-phosphate  (cytosol)
   Genes: k141_46_4

10. Ribulose 5-phosphate 3-epimerase, EC 5.1.3.1
   D-Ribulose 5-phosphate <=> D-Xylulose 5-phosphate  (cytosol)
   Genes: k141_34_38 or k141_67_11 or k141_67_23

11. Ribose-5-phosphate isomerase, EC 5.3.1.6
   Alpha-D-Ribose 5-phosphate <=> D-Ribulose 5-phosphate  (cytosol)
   Genes: k141_165_11

12. Glucose 6 phosphate isomerase, EC 5.1.3.15, 5.3.1.9
   D-Glucose 6-phosphate <=> Beta D glucose 6 phosphate  (cytosol)
   Genes: k141_136_1

13. Beta-D-Glucose-6-phosphate NADP+ 1-oxoreductase, EC 1.1.1.363, 1.1.1.49
   Beta D glucose 6 phosphate + NADP+ => 6-phospho-D-glucono-1,5-lactone + H+ + NADPH  (cytosol)
   Genes: k141_178_35

14. PPM2_2
   2-deoxy-alpha-D-ribose 1-phosphate => 2-Deoxy-D-ribose 5-phosphate + 2 H+  (cytosol)
   Genes: k141_165_16

Subsystem: Pentose phosphate pathway